One subsystem of AGORA2 Streptococcus pyogenes MGAS10394, a genome-scale metabolic model of Streptococcus pyogenes MGAS10394, version 2.01: 7 reactions and 8 genes.

1. Isoleucine Transaminase, EC 2.6.1.42
   2-Oxoglutarate + L-isoleucine ⇌ 3-methyl-2-oxopentanoate + L-glutamate  (cytosol)
   Genes: M6_RS03730

2. 2-oxoisovalerate dehydrogenase (acylating; 3-methyl-2-oxopentanoate), EC 1.2.1.25
   3-methyl-2-oxopentanoate + CoA + NAD+ → 2-methylbutanoyl-CoA(4-) + CO2 + NADH  (cytosol)

3. Leucine Transaminase, EC 2.6.1.42, 2.6.1.6, 2.6.1.67
   2-Oxoglutarate + L-leucine ⇌ 4-methyl-2-oxopentanoate + L-glutamate  (cytosol)
   Genes: M6_RS03730

4. 2-oxoisovalerate dehydrogenase (acylating; 4-methyl-2-oxopentaoate), EC 1.2.1.25
   4-methyl-2-oxopentanoate + CoA + NAD+ ⇌ CO2 + Isovaleryl-CoA + NADH  (cytosol)

5. Valine Transaminase, EC 2.6.1.42, 2.6.1.6
   2-Oxoglutarate + L-valine ⇌ 3-methyl-2-oxobutanoate + L-glutamate  (cytosol)
   Genes: M6_RS03730

6. 2-Methylacetyl-CoA thiolase, EC 2.3.1.16
   2-methylacetoacetyl-CoA(4-) + CoA → Acetyl-CoA + Propanoyl-CoA  (cytosol)
   Genes: M6_RS02445 or M6_RS01035 or M6_RS06995

7. 3-oxoacid CoA-transferase (Succinyl-CoA: acetoacetate), EC 2.8.3.5
   Acetoacetate + Succinyl-CoA ⇌ Acetoacetyl-CoA + Succinate  (cytosol)
   Genes: (M6_RS01045 or M6_RS07005) and (M6_RS01040 or M6_RS07000)

Subsystem: Valine, leucine, and isoleucine metabolism